# RNA degradation - Buchnera aphidicola JF99 (Acyrthosiphon pisum)
KEGG pathway bajc03018
Organism: Buchnera aphidicola JF99 (Acyrthosiphon pisum) (Prokaryotes > Bacteria > Enterobacteria > Buchnera)
The steps and any description are KEGG's general ones. This genome's genes are matched to them by orthology.
Class: Genetic Information Processing > Folding, sorting and degradation

[Genes]
CWS_01585: 6-phosphofructokinase [K00850; EC 2.7.1.11]
CWS_01960: polynucleotide phosphorylase/polyadenylase [K00962; EC 2.7.7.8]
eno (CWS_02175): phosphopyruvate hydratase [K01689; EC 4.2.1.11]
rho (CWS_03060): transcription termination factor Rho [K03628]
dnaK (CWS_00800): molecular chaperone DnaK [K04043]
groEL (CWS_00095): chaperonin GroEL [K04077; EC 5.6.1.7]
CWS_01955: ATP-dependent RNA helicase DeaD [K05592; EC 5.6.2.7]
CWS_02905: VacB protein [K12573; EC 3.1.13.1]
